Gut microbiome atlas model msp_0482: Streptomycin biosynthesis
Organism: Mitsuokella multacida (metagenomic species pangenome msp_0482)
7 reactions.
The model file names no subsystems; reactions are grouped by the subsystem or pathway that their identifiers have in BiGG, VMH, KEGG or MetaCyc, so a group may be only a fragment of its pathway.

reaction | equation | compartment | EC | gene rule | PMID
ATP:D-glucose 6-phosphotransferase | ATP + D-Glucose → ADP + D-glucose-6-phosphate | cytosol | 2.7.1.1, 2.7.1.2 | - | -
myo-Inositol:NAD+ 2-oxidoreductase | NADH + H+ + 2-Inosose → NAD + L-Inositol | cytosol | 1.1.1.18 | - | -
1D-myo-Inositol 3-phosphate phosphahydrolase | H2O + Inositol 3-phosphate → Phosphate + H+ + L-Inositol | cytosol | 3.1.3.25 | - | -
dTTP:alpha-D-glucose-1-phosphate thymidylyltransferase | Glucose-1-phosphate + TTP ⇌ PPi + dTDPglucose | cytosol | 2.7.7.24, 2.7.7.33 | - | -
dTDPglucose 4,6-hydro-lyase | dTDPglucose → H2O + dTDP-4-oxo-6-deoxy-D-glucose | cytosol | 4.2.1.46 | - | -
dTDP-4-dehydro-6-deoxy-D-glucose 3,5-epimerase | dTDP-4-oxo-6-deoxy-D-glucose ⇌ dTDP-4-oxo-L-rhamnose | cytosol | 5.1.3.13 | - | -
dTDP-6-deoxy-L-mannose:NADP+ 4-oxidoreductase | NADPH + H+ + dTDP-4-oxo-L-rhamnose → NADP + dTDP-rhamnose | cytosol | 1.1.1.133 | - | -